GCA_014131695.1 (dienerlab/2026_strain_course): BIFIDOSHUNT2
Organism: an organism or community that the file does not name
73 reactions and 15 genes.

1. ATP:D-glucose 6-phosphotransferase, EC 2.7.1.1, 2.7.1.2
   D-Glucose + ATP -> H+ + ADP + D-glucose-6-phosphate  (cytosol)
   KEGG R00299; MetaNetX MNXR100612

2. D-glucose-6-phosphate aldose-ketose-isomerase, EC 5.3.1.9
   D-glucose-6-phosphate <-> D-fructose-6-phosphate  (cytosol)
   Genes: CP036346_1_1303
   KEGG R00771; MetaNetX MNXR106678

3. D-Fructose 6-phosphate:D-glyceraldehyde-3-phosphate glycolaldehyde transferase, EC 2.2.1.1
   D-fructose-6-phosphate + Glyceraldehyde3-phosphate <-> D-Xylulose5-phosphate + D-Erythrose4-phosphate  (cytosol)
   Genes: CP036346_1_1559 or CP036346_1_551
   KEGG R01067; MetaNetX MNXR106812

4. D-Ribulose-5-phosphate 3-epimerase, EC 5.1.3.1
   D-Ribulose5-phosphate <-> D-Xylulose5-phosphate  (cytosol)
   KEGG R01529; MetaNetX MNXR104083

5. Sedoheptulose-7-phosphate:D-glyceraldehyde-3-phosphate glycolaldehyde transferase, EC 2.2.1.1
   Glyceraldehyde3-phosphate + Sedoheptulose7-phosphate <-> ribose-5-phosphate + D-Xylulose5-phosphate  (cytosol)
   Genes: CP036346_1_1559 or CP036346_1_551
   MetaNetX MNXR107105

6. D-ribose-5-phosphate aldose-ketose-isomerase, EC 5.3.1.6
   ribose-5-phosphate <-> D-Ribulose5-phosphate  (cytosol)
   MetaNetX MNXR106809

7. D-ribose-5-phosphate aldose-ketose-isomerase, EC 5.3.1.6
   alpha-D-Ribose 5-phosphate <-> D-Ribulose5-phosphate  (cytosol)

8. sedoheptulose-7-phosphate:D-glyceraldehyde-3-phosphate glycolaldehydetransferase, EC 2.2.1.1
   ribose-5-phosphate + Aminofructose 6-phosphate <-> Sedoheptulose7-phosphate + Iminoerythrose 4-phosphate  (cytosol)
   Genes: CP036346_1_1559 or CP036346_1_551
   MetaNetX MNXR110376

9. sedoheptulose-7-phosphate:D-glyceraldehyde-3-phosphate glyceronetransferase, EC 2.2.1.2
   Glyceraldehyde3-phosphate + Sedoheptulose7-phosphate <-> D-fructose-6-phosphate + D-Erythrose4-phosphate  (cytosol)
   Genes: CP036346_1_550
   KEGG R08575; MetaNetX MNXR112107

10. beta-D-Glucose 6-phosphate ketol-isomerase, EC 5.3.1.9
   beta-D-Glucose 6-phosphate <-> D-fructose-6-phosphate  (cytosol)
   Genes: CP036346_1_1303

11. beta-D-Fructose 6-phosphate:D-glyceraldehyde-3-phosphate glycolaldehyde transferase, EC 2.2.1.1
   Glyceraldehyde3-phosphate + 6-O-phosphonato-beta-D-fructofuranose <-> D-Xylulose5-phosphate + D-Erythrose4-phosphate  (cytosol)
   Genes: CP036346_1_1559 or CP036346_1_551

12. D-xylulose-5-phosphate:thiamin diphosphate glycolaldehydetransferase, EC 2.2.1.1
   TPP + D-Xylulose5-phosphate <-> Glyceraldehyde3-phosphate + 2-(1,2-Dihydroxyethyl)-TPP  (cytosol)
   Genes: CP036346_1_1559 or CP036346_1_551
   KEGG R06861; MetaNetX MNXR110598

13. D-Glyceraldehyde-3-phosphate:NAD+ oxidoreductase(phosphorylating), EC 1.2.1.12
   Phosphate + NAD + Glyceraldehyde3-phosphate <-> H+ + NADH + 1,3-Bisphospho-D-glycerate  (cytosol)
   Genes: CP036346_1_478
   KEGG R01061; MetaNetX MNXR100040

14. ATP:3-phospho-D-glycerate 1-phosphotransferase, EC 2.7.2.3
   ATP + 3-Phosphoglycerate <-> ADP + 1,3-Bisphospho-D-glycerate  (cytosol)
   Genes: CP036346_1_2759
   KEGG R01512; MetaNetX MNXR102538

15. 3-phospho-D-glycerate 1,2-phosphomutase, EC 5.4.2.11
   H+ + 1,3-Bisphospho-D-glycerate -> DPG  (cytosol)
   Genes: CP036346_1_1157
   KEGG R01662; MetaNetX MNXR107112

16. 2,3-bisphospho-D-glycerate 2-phosphohydrolase, EC 5.4.2.11
   H2O + DPG -> Phosphate + 2 H+ + 3-Phosphoglycerate  (cytosol)
   Genes: CP036346_1_1157

17. 2-Phospho-D-glycerate 2,3-phosphomutase, EC 5.4.2.12
   2-Phospho-D-glycerate <-> 3-Phosphoglycerate  (cytosol)
   Genes: CP036346_1_1157 or CP036346_1_906
   KEGG R01518; MetaNetX MNXR102547

18. Sedoheptulose-7-phosphate:D-glyceraldehyde-3-phosphate glycolaldehyde transferase, EC 2.2.1.1
   Glyceraldehyde3-phosphate + Sedoheptulose7-phosphate <-> D-Xylulose5-phosphate + alpha-D-Ribose 5-phosphate  (cytosol)
   Genes: CP036346_1_1559 or CP036346_1_551

19. sedoheptulose-7-phosphate:D-glyceraldehyde-3-phosphate glycolaldehydetransferase, EC 2.2.1.1
   Aminofructose 6-phosphate + alpha-D-Ribose 5-phosphate <-> Sedoheptulose7-phosphate + Iminoerythrose 4-phosphate  (cytosol)
   Genes: CP036346_1_1559 or CP036346_1_551

20. D-Sedoheptulose-7-phosphate:thiamin diphosphate glycolaldehydetransferase, EC 2.2.1.1
   TPP + Sedoheptulose7-phosphate <-> ribose-5-phosphate + 2-(1,2-Dihydroxyethyl)-TPP  (cytosol)
   Genes: CP036346_1_1559 or CP036346_1_551
   MetaNetX MNXR110600

21. D-Sedoheptulose-7-phosphate:thiamin diphosphate glycolaldehydetransferase, EC 2.2.1.1
   TPP + Sedoheptulose7-phosphate <-> 2-(1,2-Dihydroxyethyl)-TPP + alpha-D-Ribose 5-phosphate  (cytosol)
   Genes: CP036346_1_1559 or CP036346_1_551

22. alpha-D-Glucose 6-phosphate ketol-isomerase, EC 5.3.1.9
   D-glucose-6-phosphate <-> beta-D-Glucose 6-phosphate  (cytosol)
   Genes: CP036346_1_1303

23. ATP:acetate phosphotransferase, EC 2.7.2.1
   ATP + Acetate <-> ADP + Acetylphosphate  (cytosol)
   Genes: CP036346_1_1184 or CP036346_1_1441
   KEGG R00315; MetaNetX MNXR95269

24. 2-phospho-D-glycerate hydro-lyase (phosphoenolpyruvate-forming), EC 4.2.1.11
   2-Phospho-D-glycerate <-> H2O + Phosphoenolpyruvate  (cytosol)
   Genes: CP036346_1_1397 or CP036346_1_1679
   KEGG R00658; MetaNetX MNXR97932

25. ATP:pyruvate 2-O-phosphotransferase, EC 2.7.1.40
   H+ + ADP + Phosphoenolpyruvate -> Pyruvate + ATP  (cytosol)
   Genes: CP036346_1_1028 or CP036346_1_991
   KEGG R00200; MetaNetX MNXR103371

26. (S)-Lactate:NAD+ oxidoreductase, EC 1.1.1.27
   NAD + L-Lactate <-> H+ + Pyruvate + NADH  (cytosol)
   Genes: CP036346_1_136
   KEGG R00703; MetaNetX MNXR101040

27. GTP:pyruvate 2-O-phosphotransferase, EC 2.7.1.40
   H+ + Phosphoenolpyruvate + GDP -> Pyruvate + GTP  (cytosol)
   Genes: CP036346_1_1028 or CP036346_1_991
   KEGG R00430; MetaNetX MNXR100460

28. CTP:pyruvate 2-O-phosphotransferase, EC 2.7.1.40
   H+ + Phosphoenolpyruvate + CDP -> Pyruvate + CTP  (cytosol)
   Genes: CP036346_1_1028 or CP036346_1_991
   KEGG R00572; MetaNetX MNXR103373

29. UTP:pyruvate 2-O-phosphotransferase, EC 2.7.1.40
   H+ + UDP + Phosphoenolpyruvate -> Pyruvate + UTP  (cytosol)
   Genes: CP036346_1_1028 or CP036346_1_991
   KEGG R00659; MetaNetX MNXR103372

30. ITP:pyruvate 2-O-phosphotransferase, EC 2.7.1.40
   H+ + Phosphoenolpyruvate + IDP -> Pyruvate + ITP  (cytosol)
   Genes: CP036346_1_1028 or CP036346_1_991
   KEGG R00724; MetaNetX MNXR103374

31. ITP:D-glucose 6-phosphotransferase, EC 2.7.1.1, 2.7.1.2
   D-Glucose + ITP -> H+ + D-glucose-6-phosphate + IDP  (cytosol)
   KEGG R00725; MetaNetX MNXR105324

32. ITP:D-fructose 6-phosphotransferase, EC 2.7.1.1, 2.7.1.2
   ITP + D-Fructose -> H+ + IDP + D-fructose-6-phosphate  (cytosol)
   KEGG R00876; MetaNetX MNXR106729

33. ITP:D-mannose 6-phosphotransferase, EC 2.7.1.1, 2.7.1.2
   ITP + D-Mannose -> H+ + IDP + D-mannose-6-phosphate  (cytosol)
   KEGG R01327; MetaNetX MNXR105328

34. ITP:D-glucosamine 6-phosphotransferase, EC 2.7.1.1, 2.7.1.2
   ITP + GLUM -> H+ + IDP + D-Glucosamine phosphate  (cytosol)
   KEGG R01964; MetaNetX MNXR105330

35. ITP:D-hexose 6-phosphotransferase, EC 2.7.1.1, 2.7.1.2
   ITP + D-Hexose -> IDP + D-Hexose 6-phosphate  (cytosol)
   KEGG R02849; MetaNetX MNXR107774

36. ITP:D-hexose 6-phosphotransferase, EC 2.7.1.1, 2.7.1.2
   ITP + Sorbitol -> H+ + IDP + Sorbitol 6-phosphate  (cytosol)
   KEGG R02867; MetaNetX MNXR107788

37. ITP:D-glucose 6-phosphotransferase, EC 2.7.1.1, 2.7.1.2
   ITP + ALPHA-D-GLUCOSE -> H+ + IDP + 6-O-phosphonato-alpha-D-glucopyranose  (cytosol)

38. alpha-D-Glucose 6-phosphate ketol-isomerase, EC 5.3.1.9
   6-O-phosphonato-alpha-D-glucopyranose <-> 6-O-phosphonato-beta-D-fructofuranose  (cytosol)
   Genes: CP036346_1_1303

39. ITP:D-glucose 6-phosphotransferase, EC 2.7.1.1, 2.7.1.2
   beta-D-Glucose + ITP -> H+ + IDP + beta-D-Glucose 6-phosphate  (cytosol)

40. ITP:D-fructose 6-phosphotransferase, EC 2.7.1.1, 2.7.1.2
   ITP + D-Fructose -> H+ + IDP + 6-O-phosphonato-beta-D-fructofuranose  (cytosol)

41. ITP:D-mannose 6-phosphotransferase, EC 2.7.1.1, 2.7.1.2
   ITP + ALPHA-D-MANNOSE -> H+ + IDP + D-mannose-6-phosphate  (cytosol)

42. ITP:D-mannose 6-phosphotransferase, EC 2.7.1.1, 2.7.1.2
   ITP + beta-D-Mannose -> H+ + IDP + D-mannose-6-phosphate  (cytosol)

43. ITP:D-glucosamine 6-phosphotransferase, EC 2.7.1.1, 2.7.1.2
   ITP + beta-D-Glucosamine -> H+ + IDP + D-Glucosamine phosphate  (cytosol)

44. dATP:pyruvate 2-O-phosphotransferase, EC 2.7.1.40
   H+ + Phosphoenolpyruvate + dADP -> Pyruvate + dATP  (cytosol)
   Genes: CP036346_1_1028 or CP036346_1_991
   KEGG R01138; MetaNetX MNXR97145

45. dATP:D-glucose 6-phosphotransferase, EC 2.7.1.1, 2.7.1.2
   D-Glucose + dATP -> H+ + D-glucose-6-phosphate + dADP  (cytosol)
   KEGG R01139; MetaNetX MNXR105325

46. dATP:D-fructose 6-phosphotransferase, EC 2.7.1.1, 2.7.1.2
   D-Fructose + dATP -> H+ + D-fructose-6-phosphate + dADP  (cytosol)
   KEGG R01140; MetaNetX MNXR106836

47. dATP:D-mannose 6-phosphotransferase, EC 2.7.1.1, 2.7.1.2
   dATP + D-Mannose -> H+ + D-mannose-6-phosphate + dADP  (cytosol)
   KEGG R01330; MetaNetX MNXR105329

48. dATP:D-glucosamine 6-phosphotransferase, EC 2.7.1.1, 2.7.1.2
   dATP + GLUM -> H+ + D-Glucosamine phosphate + dADP  (cytosol)
   KEGG R01965; MetaNetX MNXR105331

49. dATP:D-hexose 6-phosphotransferase, EC 2.7.1.1, 2.7.1.2
   dATP + D-Hexose -> dADP + D-Hexose 6-phosphate  (cytosol)
   KEGG R02850; MetaNetX MNXR107775

50. dATP:D-hexose 6-phosphotransferase, EC 2.7.1.1, 2.7.1.2
   dATP + Sorbitol -> H+ + dADP + Sorbitol 6-phosphate  (cytosol)
   KEGG R02868; MetaNetX MNXR107789

51. dATP:D-glucose 6-phosphotransferase, EC 2.7.1.1, 2.7.1.2
   dATP + ALPHA-D-GLUCOSE -> H+ + dADP + 6-O-phosphonato-alpha-D-glucopyranose  (cytosol)

52. dATP:D-glucose 6-phosphotransferase, EC 2.7.1.1, 2.7.1.2
   beta-D-Glucose + dATP -> H+ + dADP + beta-D-Glucose 6-phosphate  (cytosol)

53. dATP:D-fructose 6-phosphotransferase, EC 2.7.1.1, 2.7.1.2
   D-Fructose + dATP -> H+ + dADP + 6-O-phosphonato-beta-D-fructofuranose  (cytosol)

54. dATP:D-mannose 6-phosphotransferase, EC 2.7.1.1, 2.7.1.2
   dATP + ALPHA-D-MANNOSE -> H+ + D-mannose-6-phosphate + dADP  (cytosol)

55. dATP:D-mannose 6-phosphotransferase, EC 2.7.1.1, 2.7.1.2
   dATP + beta-D-Mannose -> H+ + D-mannose-6-phosphate + dADP  (cytosol)

56. dATP:D-glucosamine 6-phosphotransferase, EC 2.7.1.1, 2.7.1.2
   dATP + beta-D-Glucosamine -> H+ + D-Glucosamine phosphate + dADP  (cytosol)

57. dGTP:pyruvate 2-O-phosphotransferase, EC 2.7.1.40
   H+ + Phosphoenolpyruvate + dGDP -> Pyruvate + dGTP  (cytosol)
   Genes: CP036346_1_1028 or CP036346_1_991
   KEGG R01858; MetaNetX MNXR95613

58. NTP:pyruvate O2-phosphotransferase, EC 2.7.1.40
   H+ + Phosphoenolpyruvate + NDP -> Pyruvate + NTP  (cytosol)
   Genes: CP036346_1_1028 or CP036346_1_991
   KEGG R02320; MetaNetX MNXR107441

59. ATP:D-fructose 6-phosphotransferase, EC 2.7.1.4
   ATP + D-Fructose -> H+ + ADP + D-fructose-6-phosphate  (cytosol)
   KEGG R00760; MetaNetX MNXR106668

60. ATP:D-mannose 6-phosphotransferase, EC 2.7.1.1, 2.7.1.2
   ATP + D-Mannose -> H+ + ADP + D-mannose-6-phosphate  (cytosol)
   KEGG R01326; MetaNetX MNXR95795

61. ATP:beta-D-glucose 6-phosphotransferase, EC 2.7.1.1, 2.7.1.2
   beta-D-Glucose + ATP -> H+ + ADP + beta-D-Glucose 6-phosphate  (cytosol)
   KEGG R01600; MetaNetX MNXR107081

62. ATP:D-glucosamine 6-phosphotransferase, EC 2.7.1.1, 2.7.1.2
   ATP + GLUM -> H+ + ADP + D-Glucosamine phosphate  (cytosol)
   KEGG R01961; MetaNetX MNXR100613

63. ATP:D-hexose 6-phosphotransferase, EC 2.7.1.1, 2.7.1.2
   ATP + D-Hexose -> ADP + D-Hexose 6-phosphate  (cytosol)
   KEGG R02848; MetaNetX MNXR107773

64. ATP:D-hexose 6-phosphotransferase, EC 2.7.1.1, 2.7.1.2
   ATP + Sorbitol -> H+ + ADP + Sorbitol 6-phosphate  (cytosol)
   KEGG R02865; MetaNetX MNXR107786

65. 3-Mercaptolactate:NAD+ oxidoreductase, EC 1.1.1.27
   NAD + 3-Mercaptolactate <-> H+ + NADH + Mercaptopyruvate  (cytosol)
   Genes: CP036346_1_136
   KEGG R03104; MetaNetX MNXR107949

66. 3-Phospho-D-erythronate hydro-lyase, EC 4.2.1.11
   3-Phospho-D-erythronate <-> H2O + Phosphoenol-4-deoxy-3-tetrulosonate  (cytosol)
   Genes: CP036346_1_1397 or CP036346_1_1679
   KEGG R04206; MetaNetX MNXR108733

67. ATP:D-fructose 6-phosphotransferase, EC 2.7.1.4
   ATP + D-Fructose -> H+ + ADP + 6-O-phosphonato-beta-D-fructofuranose  (cytosol)

68. ATP:D-mannose 6-phosphotransferase, EC 2.7.1.1, 2.7.1.2
   ATP + ALPHA-D-MANNOSE -> H+ + ADP + D-mannose-6-phosphate  (cytosol)

69. ATP:D-mannose 6-phosphotransferase, EC 2.7.1.1, 2.7.1.2
   ATP + beta-D-Mannose -> H+ + ADP + D-mannose-6-phosphate  (cytosol)

70. ATP:alpha-D-glucose 6-phosphotransferase, EC 2.7.1.1, 2.7.1.2
   ATP + ALPHA-D-GLUCOSE -> H+ + ADP + 6-O-phosphonato-alpha-D-glucopyranose  (cytosol)

71. ATP:D-glucosamine 6-phosphotransferase, EC 2.7.1.1, 2.7.1.2
   ATP + beta-D-Glucosamine -> H+ + ADP + D-Glucosamine phosphate  (cytosol)

72. ATP:D-fructose 6-phosphotransferase, EC 2.7.1.4
   ATP + FRUCTOSE -> H+ + ADP + 6-O-phosphonato-beta-D-fructofuranose  (cytosol)

73. Ribulose Phosphate 3 Epimerase, EC 5.1.3.1
   L-ribulose-5-phosphate <-> L-Xylulose 5-phosphate  (cytosol)

Genes: CP036346_1_1028, CP036346_1_991, CP036346_1_1184, CP036346_1_1441, CP036346_1_1397, CP036346_1_1679, CP036346_1_136, CP036346_1_1303, CP036346_1_478, CP036346_1_1559, CP036346_1_551, CP036346_1_2759, CP036346_1_1157, CP036346_1_906, CP036346_1_550